Glutathione metabolism in Corynebacterium diphtheriae (strain 241)
Subsystem of Path2Models BMID000000142050, a genome-scale metabolic model of Corynebacterium diphtheriae (strain 241). It holds 8 reactions and 12 genes.
The model assigns no subsystems; reactions are grouped by the KEGG pathway of their KEGG reaction, so a group may be only a fragment of its pathway. Arrows are two-way because the pipeline did not curate directions.

reaction | equation | compartment | EC | gene rule | PMID
6-phospho-D-gluconate:NADP+ 2-oxidoreductase (decarboxylating) | CO(2) + D-ribulose 5-phosphate(2-) + NADPH ⇌ 6-phosphonatooxy-D-gluconate + NADP(+) | intracellular | 1.1.1.-, 1.1.1.44 | CD241_1143 or MetaCyc_GHE3_1176_MONOMER | -
D-glucose-6-phosphate:NADP+ 1-oxidoreductase | H(+) + 6-O-phosphono-D-glucono-1,5-lactone + NADPH ⇌ NADP(+) + beta-D-glucose 6-phosphate(2-) | intracellular | 1.1.1.49 | CD241_1234 or MetaCyc_GHE3_1268_MONOMER | -
Isocitrate:NADP+ oxidoreductase (decarboxylating) | CO(2) + 2-oxoglutarate + NADPH ⇌ NADP(+) + isocitrate(3-) | intracellular | 1.1.1.42 | CD241_0570 | -
glutathione:NADP+ oxidoreductase | H(+) + glutathione disulfide(2-) + NADPH ⇌ NADP(+) + 2 glutathione | intracellular | 1.6.4.2, 1.8.1.7 | CD241_1439 or MetaCyc_GHE3_1474_MONOMER | -
glutathione:hydrogen-peroxide oxidoreductase | hydrogen peroxide + 2 glutathione ⇌ glutathione disulfide(2-) + 2 H2O | intracellular | 1.11.1.9 | CD241_1837 or MetaCyc_GHE3_1889_MONOMER | -
glutathione:lipid-hydroperoxide oxidoreductase | lipid + glutathione disulfide(2-) + 2 H2O ⇌ alkyl hydroperoxide + 2 glutathione | intracellular | 1.11.1.12 | MetaCyc_GHE3_1889_MONOMER | -
R04951 | H2O + R-S-Cysteinylglycine ⇌ S-alkyl-L-cysteine + glycine | intracellular | 3.4.11.1, 3.4.11.2, 3.4.11.23, 3.4.13.- | CD241_1730 or CD241_1572 | -
L-cysteinylglycine dipeptidase | H2O + L-cysteinylglycine ⇌ glycine + L-cysteine zwitterion | intracellular | 3.4.11.1, 3.4.11.2, 3.4.11.23, 3.4.13.-, 3.4.13.18, 3.4.13.3 | CD241_1730 or CD241_1572 or MetaCyc_GHE3_1769_MONOMER | -